Amino Acid Metabolism in an organism or community that the file does not name
Subsystem of SRR9222279.asm1 (Gibbons-Lab/2021_microbiome_course_data), a genome-scale metabolic model of an organism or community that the file does not name. It holds 64 reactions and 33 genes.
The model file names no subsystems; reactions are grouped by the subsystem or pathway that their identifiers have in BiGG, VMH, KEGG or MetaCyc, so a group may be only a fragment of its pathway.

reaction | equation | compartment | EC | gene rule | PMID
2-Acetolactate methylmutase | (S)-2-Acetolactate → 2-Oxo-3-hydroxyisovalerate | cytosol | - | k141_38_68 | -
(R)-2,3-Dihydroxy-3-methylbutanoate:NADP+ oxidoreductase | (R)-2,3-Dihydroxy-3-methylbutanoate + NADP+ ⇌ 2-Oxo-3-hydroxyisovalerate + H+ + NADPH | cytosol | - | k141_38_68 | -
2 methylbutanal dehydrogenase acid forming | 2 methylbutyraldehyde + H2O + NAD+ ⇌ 2 methyl butanoic acid + 2 H+ + NADH | cytosol | - | - | -
Acetolactate synthase | (S)-2-Acetolactate + Thiamine diphosphate ⇌ Hydroxy ethyl Thiamin diphosphate + Pyruvate | cytosol | 2.2.1.6 | k141_28_141 or k141_38_70 | -
O3-Acetyl-L-serine acetate-lyase (adding hydrogen sulfide) | O-Acetyl-L-serine + Reduced thioredoxin + Thiosulfate → Acetate + L-Cysteine + Sulfite + Oxidized thioredoxin + H+ | cytosol | - | k141_24_6 | -
Aspartate transaminase | 2-Oxoglutarate + L-Cysteine → L-Glutamate + Mercaptopyruvate | cytosol | - | k141_28_82 | -
Acetyldiaminopimelate transaminase | 2-Oxoglutarate + N6 Acetyl LL 2 6 diaminoheptanedioate + H+ ⇌ N Acetyl L 2 amino 6 oxopimelate + L-Glutamate | cytosol | - | - | -
Aminopeptidase | Ala L glu L + H2O ⇌ L-Alanine + L-Glutamate | cytosol | - | k141_10_262 | -
L-alanine dehydrogenase | L-Alanine + H2O + NAD+ → H+ + NADH + Ammonium + Pyruvate | cytosol | 1.4.1.1 | k141_29_177 | -
Aminopeptidase | Ala-Gln + H2O ⇌ L-Alanine + L-Glutamine | cytosol | - | k141_10_262 | -
Aminopeptidase | Ala L asp L + H2O ⇌ L-Alanine + L-Aspartate | cytosol | - | k141_10_262 | -
Aminopeptidase | H2O + H+ + Met L ala L C8H16N2O3S ⇌ L-Alanine + L-Methionine | cytosol | - | k141_10_262 | -
Aminopeptidase | Ala-L-Thr-L + H2O ⇌ L-Alanine + L-Threonine | cytosol | - | k141_10_262 | -
Aminopeptidase | L-alanylglycine + H2O ⇌ L-Alanine + Glycine | cytosol | - | k141_10_262 | -
Aminopeptidase | Ala-Leu + H2O ⇌ L-Alanine + L-Leucine | cytosol | - | k141_10_262 | -
Aminopeptidase | Ala-His + H2O ⇌ L-Alanine + L-Histidine | cytosol | - | k141_10_262 | -
Gly-Leu aminopeptidase | Gly-Leu + H2O ⇌ Glycine + L-Leucine + H+ | cytosol | - | k141_10_262 | -
Aminopeptidase | Gly asn L + H2O ⇌ L-Asparagine + Glycine | cytosol | - | k141_10_262 | -
Aminopeptidase | Gly asp L + H2O ⇌ L-Aspartate + Glycine | cytosol | - | k141_10_262 | -
Argininosuccinate synthase, reversible | L-Aspartate + ATP + L-Citrulline → AMP + N(omega)-(L-Arginino)succinate + Diphosphate + H+ | cytosol | - | k141_38_9 | -
L-Aspartate 2-oxoglutarate aminotransferase | L-Arogenate + Oxaloacetate ⇌ L-Aspartate + Prephenate + H+ | cytosol | - | k141_33_55 | -
Aminopeptidase | Gly-Gln + H2O ⇌ L-Glutamine + Glycine | cytosol | - | k141_10_262 | -
Carbamoyl-phosphate synthase (glutamine-hydrolysing) | 2 ATP + L-Glutamine + H2O + Bicarbonate → 2 ADP + Carbamoyl phosphate + L-Glutamate + 2 H+ + Phosphate | cytosol | - | k141_29_155 and k141_29_156 | -
Ornithine carbamoyltransferase | Carbamoyl phosphate + Ornithine ⇌ L-Citrulline + H+ + Phosphate | cytosol | - | k141_29_227 | -
Aminopeptidase | Gly glu L + H2O ⇌ L-Glutamate + Glycine | cytosol | - | k141_10_262 | -
Ornithine transacetylase | N2-Acetyl-L-ornithine + L-Glutamate ⇌ N-Acetyl-L-glutamate + Ornithine | cytosol | 2.3.1.35 | k141_29_91 | -
Aminopeptidase | Gly-Met + H2O ⇌ Glycine + L-Methionine | cytosol | - | k141_10_262 | -
Gly-Cys aminopeptidase | Gly-Cys + H2O ⇌ L-Cysteine + Glycine + H+ | cytosol | - | k141_10_262 | -
Gly-Phe aminopeptidase | Gly-Phe + H2O ⇌ Glycine + L-Phenylalanine + H+ | cytosol | - | k141_10_262 | -
Gly-Try aminopeptidase | Gly-Tyr + H2O ⇌ Glycine + L-Tyrosine + H+ | cytosol | - | k141_10_262 | -
Pyridoxal-5-phosphate synthase | Glyceraldehyde 3-phosphate + L-Glutamine + Alpha-D-Ribose 5-phosphate → L-Glutamate + 3 H2O + H+ + Phosphate + Pyridoxal 5'-phosphate | cytosol | - | k141_17_145 and k141_17_146 | -
Pyridoxal-5-phosphate synthase | Glyceraldehyde 3-phosphate + L-Glutamine + D-Ribulose 5-phosphate → L-Glutamate + 3 H2O + H+ + Phosphate + Pyridoxal 5'-phosphate | cytosol | - | k141_17_145 and k141_17_146 | -
Phospho-threonine phosphatase | H2O + L-Threonine O-3-phosphate ⇌ Phosphate + L-Threonine | cytosol | - | k141_30_68 | -
Aminopeptidase | Gly pro L C7H12N2O3 + H2O → Glycine + H+ + L-Proline | cytosol | - | k141_10_262 | -
Aminopeptidase | H2O + Proline-histidine-glutamine tripeptide → L-Glutamate + L-Histidine + L-Proline | cytosol | - | k141_10_262 | -
Aminopeptidase | H2O + Lysine-glutamine-glycine tripeptide → L-Glutamate + Glycine + L-Lysine | cytosol | - | k141_10_262 | -
Aminopeptidase | Glycine-glycine-glutamine tripeptide + H2O → L-Glutamine + 2 Glycine | cytosol | - | k141_10_262 | -
Aminopeptidase | H2O + Serine-glutamine-glycine tripeptide → L-Glutamate + Glycine + L-Serine | cytosol | - | k141_10_262 | -
Aspartate-semialdehyde dehydrogenase | 4-Phospho-L-aspartate + NADPH + H+ ⇌ L-Aspartate 4-semialdehyde + NADP+ + Phosphate | cytosol | - | k141_28_6 | -
Cystathionine gamma-lyase | O-Acetyl-L-serine + L-Homocysteine → Acetate + L-Cystathionine + H+ | cytosol | - | k141_24_21 | -
3-dehydroquinate synthase | 2-Dehydro-3-deoxy-D-arabino-heptonate 7-phosphate → 3-Dehydroquinate + Phosphate | cytosol | - | k141_29_263 | -
Homocitrate synthase | Acetyl-CoA + 2-Oxoglutarate + H2O + 2 H+ → CoA + 2 Hydroxybutane 1 2 4 tricarboxylate C7H7O7 | cytosol | - | k141_33_8 | -
Homoserine kinase | ATP + L-Homoserine → ADP + O-Phospho-L-homoserine + H+ | cytosol | - | k141_29_96 | -
Threonine synthase | H2O + O-Phospho-L-homoserine → Phosphate + L-Threonine | cytosol | - | k141_10_86 | -
3-isopropylmalate dehydrogenase | 3-Carboxy-2-hydroxy-4-methylpentanoate + NAD+ → (2S)-2-isopropyl-3-oxosuccinate + H+ + NADH | cytosol | - | k141_33_7 | -
(2S)-2-isopropyl-3-oxosuccinate decarboxylation (spontaneous) | (2S)-2-isopropyl-3-oxosuccinate + H+ → 4-Methyl-2-oxopentanoate + CO2 | cytosol | - | - | -
LL-diaminopimelate aminotransferase | LL-2,6-Diaminoheptanedioate + 2-Oxoglutarate → L-Glutamate + H2O + H+ + 2,3,4,5-Tetrahydrodipicolinate | cytosol | 2.6.1.83 | k141_29_89 | -
L-Histidinol NAD oxidoreductase | L-Histidinol + NAD+ → H+ + L-Histidinal + NADH | cytosol | - | k141_33_52 | -
L-Histidinal NAD oxidoreductase | H2O + L-Histidinal + NAD+ → 2 H+ + L-Histidine + NADH | cytosol | - | k141_33_52 | -
5-methyltetrahydropteroyltriglutamate methyltransferase | S-Adenosyl-L-homocysteine + H+ + 5 Methyltetrahydropteroyltri L glutamate C25H36N8O12 ⇌ S-Adenosyl-L-methionine + Tetrahydropteroyltri L glutamate C24H34N8O12 | cytosol | - | k141_28_60 | -
Pyrroline-5-carboxylate reductas (NAD) | 1-Pyrroline-5-carboxylate + 2 H+ + NADH → NAD+ + L-Proline | cytosol | - | k141_38_49 | -
Pyrroline-5-carboxylate reductas (NADP) | 1-Pyrroline-5-carboxylate + 2 H+ + NADPH → NADP+ + L-Proline | cytosol | - | k141_38_49 | -
Phosphoribosyl-ATP pyrophosphatase | H2O + 1-(5-Phosphoribosyl)-ATP → Diphosphate + 1-(5-Phosphoribosyl)-AMP + H+ | cytosol | - | k141_33_47 | -
3-phosphoshikimate 1-carboxyvinyltransferase | Phosphoenolpyruvate + Shikimate 5-phosphate ⇌ 5-O-(1-Carboxyvinyl)-3-phosphoshikimate + Phosphate | cytosol | - | k141_29_268 | -
Chorismate synthase | 5-O-(1-Carboxyvinyl)-3-phosphoshikimate → Chorismate + Phosphate | cytosol | - | k141_29_264 | -
2 oxobutanoyl coa phosphotransacetylation | 2-Methylbutanoyl-CoA + Phosphate → 2 methylbutanoyl p + CoA | cytosol | - | k141_30_50 | -
2 methylbutanoyl p acyl kinase | 2 methylbutanoyl p + ADP → 2 methyl butanoic acid + ATP | cytosol | - | k141_38_54 | -
Isovaleryl coa phosphotransacetylation | Isovaleryl-CoA + Phosphate → CoA + Isovaleryl phosphate | cytosol | - | k141_30_50 | -
Isovaleryl p acyl kinase | ADP + Isovaleryl phosphate → 3 methylbutanoic acid + ATP | cytosol | - | k141_38_54 | -
Isobutyryl phosphotransacetylase | Isobutyryl-CoA + Phosphate → CoA + Isobutyryl phosphate | cytosol | - | k141_30_50 | -
Isobutyryl p acyl kinase | ADP + Isobutyryl phosphate → 2 methylpropanoic acid + ATP | cytosol | - | k141_38_54 | -
2 methylpropanoic acid transport H symport | 2 methylpropanoic acid [cytosol] + H+ [cytosol] ⇌ 2 methylpropanoic acid [extracellular space] + H+ [extracellular space] | several | - | - | -
PUTA3 | L-Glutamate 5-semialdehyde + H2O + NAD+ → L-Glutamate + 2 H+ + NADH | cytosol | 1.2.1.88, 1.5.1.12 | k141_33_88 | -
Phenylpyruvate oxidation chemical | O2 + Phenylpyruvate → Benzaldehyde + H+ + Oxalate | cytosol | - | - | -